blankName (QuantitativeBiology/ai-hackathon-humangem): Pentose and glucuronate interconversions
Organism: Homo sapiens
16 reactions and 14 genes.

1. xylitol:NADP+ oxidoreductase, EC 1.1.1.21
   D-xylose + H+ + NADPH <=> NADP+ + xylitol  (cytosol)
   Genes: AKR1B1 or AKR1B10

2. xylitol:NAD oxidoreductase, EC 1.1.1.15
   NAD+ + xylitol => H+ + L-xylulose + NADH  (cytosol)
   Genes: PECR or MECR
   Evidence: PMID 13373783

3. Xylitol:NADP+ 4-oxidoreductase (L-xylulose-forming), EC 1.1.1.10
   H+ + L-xylulose + NADPH => NADP+ + xylitol  (cytosol)
   Genes: DCXR
   Evidence: PMID 28341, 4397414, 6821187

4. xylitol:NAD+ 2-oxidoreductase (D-xylulose-forming), EC 1.1.1.9
   NAD+ + xylitol => D-xylulose + H+ + NADH  (cytosol)
   Genes: SORD

5. ATP:D-xylulose 5-phosphotransferase, EC 2.7.1.17
   ADP + D-xylulose-5-phosphate + H+ <=> ATP + D-xylulose  (cytosol)
   Genes: XYLB

6. L-arabinitol:NAD+ 4-oxidoreductase (L-xylulose-forming)
   H+ + L-xylulose + NADH <=> L-arabitol + NAD+  (cytosol)

7. 3-Dehydro-L-gulonate carboxy-lyase
   3-dehydro-L-gulonate + H+ <=> CO2 + L-xylulose  (cytosol)

8. D-xylose:NADP+ 1-oxidoreductase, EC 1.1.1.179
   D-xylose + NADP+ => D-xylonolactone + H+ + NADPH  (cytosol)
   Genes: DHDH

9. L-Arabitol:NADP+ 1-oxidoreductase, EC 1.1.1.21, 1.1.1.2
   H+ + L-arabinose + NADPH => L-arabitol + NADP+  (cytosol)
   Genes: AKR7A2 or AKR1B1 or AKR1A1

10. L-gulonate:NADP+ 6-oxidoreductase
   glucuronate + H+ + NADPH <=> L-gulonate + NADP+  (endoplasmic reticulum)
   Genes: AKR1A1

11. L-Gulonate:NAD+ 3-oxidoreductase
   3-dehydro-L-gulonate + H+ + NADH <=> L-gulonate + NAD+  (cytosol)
   Genes: CRYL1

12. L-gulonate:NADP+ 6-oxidoreductase, EC 1.1.1.2
   glucuronate + H+ + NADPH <=> L-gulonate + NADP+  (cytosol)
   Genes: AKR1A1
   Evidence: PMID 1748675

13. ATP:D-ribulose 5-phosphotransferase
   ATP + D-ribulose => ADP + H+ + ribulose-5-phosphate  (cytosol)
   Genes: RBKS

14. MAR08727, EC 2.4.1.117
   H2O + UDP-glucuronate => D-glucuronate 1-phosphate + 2 H+ + UMP  (cytosol)
   Genes: ALG5

15. MAR08728
   D-glucuronate 1-phosphate + H2O => glucuronate + Pi  (cytosol)

16. UDP-glucuronate glucuronohydrolase, EC 4.1.1.35
   H2O + UDP-glucuronate => glucuronate + H+ + UDP  (cytosol)
   Genes: UXS1